One subsystem of AGORA2 Escherichia coli KTE237, a genome-scale metabolic model of Escherichia coli KTE237, version 2.01: 1157 reactions (part 3 of 5).

455. Dihydroxyvoriconazole Glucuronide diffusion extracellular to periplasm
   Dihydroxyvoriconazole Glucuronide [extracellular space] <=> Dihydroxyvoriconazole Glucuronide [periplasm]

456. Glucuronate transport in via proton symport Dihydroxyvoriconazole Glucuronide, periplasmatic
   Dihydroxyvoriconazole Glucuronide [periplasm] + H+ [periplasm] => Dihydroxyvoriconazole Glucuronide [cytosol] + H+ [cytosol]

457. beta-glucuronidase reaction product export Dihydroxyvoriconazole, periplasmatic
   Dihydroxyvoriconazole [cytosol] => Dihydroxyvoriconazole [periplasm]

458. Dihydroxyvoriconazole diffusion extracellular to periplasm
   Dihydroxyvoriconazole [extracellular space] <=> Dihydroxyvoriconazole [periplasm]

459. 2-deoxy-D-ribose diffusion extracellular to periplasm
   2-deoxy-D-ribose [extracellular space] <=> 2-deoxy-D-ribose [periplasm]

460. Deoxyribose transport via ABC system, periplasmatic
   ATP [cytosol] + 2-deoxy-D-ribose [periplasm] + H2O [cytosol] => ADP [cytosol] + 2-deoxy-D-ribose [cytosol] + H+ [cytosol] + phosphate [cytosol]

461. Deoxyuridine diffusion extracellular to periplasm
   Deoxyuridine [extracellular space] <=> Deoxyuridine [periplasm]

462. deoxyuridine transport in via proton symport, periplasmatic
   Deoxyuridine [periplasm] + H+ [periplasm] => Deoxyuridine [cytosol] + H+ [cytosol]

463. Dextrorphan O-Glucuronide diffusion extracellular to periplasm
   Dextrorphan O-Glucuronide [extracellular space] <=> Dextrorphan O-Glucuronide [periplasm]

464. Glucuronate transport in via proton symport Dextrorphan O-Glucuronide, periplasmatic
   Dextrorphan O-Glucuronide [periplasm] + H+ [periplasm] => Dextrorphan O-Glucuronide [cytosol] + H+ [cytosol]

465. beta-glucuronidase reaction product export Dextrorphan, periplasmatic
   Dextrorphan [cytosol] => Dextrorphan [periplasm]

466. Dextrorphan diffusion extracellular to periplasm
   Dextrorphan [extracellular space] <=> Dextrorphan [periplasm]

467. Efavirenz Glucuronide diffusion extracellular to periplasm
   Efavirenz Glucuronide [extracellular space] <=> Efavirenz Glucuronide [periplasm]

468. Glucuronate transport in via proton symport Efavirenz Glucuronide, periplasmatic
   Efavirenz Glucuronide [periplasm] + H+ [periplasm] => Efavirenz Glucuronide [cytosol] + H+ [cytosol]

469. beta-glucuronidase reaction product export Efavirenz, periplasmatic
   Efavirenz [cytosol] => Efavirenz [periplasm]

470. Efavirenz diffusion extracellular to periplasm
   Efavirenz [extracellular space] <=> Efavirenz [periplasm]

471. Eltrombopag Glucuronide (M2) diffusion extracellular to periplasm
   Eltrombopag Glucuronide (M2) [extracellular space] <=> Eltrombopag Glucuronide (M2) [periplasm]

472. Glucuronate transport in via proton symport Eltrombopag Glucuronide (M2), periplasmatic
   Eltrombopag Glucuronide (M2) [periplasm] + H+ [periplasm] => Eltrombopag Glucuronide (M2) [cytosol] + H+ [cytosol]

473. Eltrombopag M3 (Glucuronide Conjugate) diffusion extracellular to periplasm
   Eltrombopag M3 (Glucuronide Conjugate) [extracellular space] <=> Eltrombopag M3 (Glucuronide Conjugate) [periplasm]

474. Glucuronate transport in via proton symport Eltrombopag M3 (Glucuronide Conjugate), periplasmatic
   Eltrombopag M3 (Glucuronide Conjugate) [periplasm] + H+ [periplasm] => Eltrombopag M3 (Glucuronide Conjugate) [cytosol] + H+ [cytosol]

475. Eltrombopag M4 (Glucuronide Conjugate) diffusion extracellular to periplasm
   Eltrombopag M4 (Glucuronide Conjugate) [extracellular space] <=> Eltrombopag M4 (Glucuronide Conjugate) [periplasm]

476. Glucuronate transport in via proton symport Eltrombopag M4 (Glucuronide Conjugate), periplasmatic
   Eltrombopag M4 (Glucuronide Conjugate) [periplasm] + H+ [periplasm] => Eltrombopag M4 (Glucuronide Conjugate) [cytosol] + H+ [cytosol]

477. beta-glucuronidase reaction product export Eltrombopag, periplasmatic
   Eltrombopag [cytosol] => Eltrombopag [periplasm]

478. Eltrombopag diffusion extracellular to periplasm
   Eltrombopag [extracellular space] <=> Eltrombopag [periplasm]

479. 17beta-estradiol 3-glucosiduronic acid diffusion extracellular to periplasm
   17beta-estradiol 3-glucosiduronic acid [extracellular space] <=> 17beta-estradiol 3-glucosiduronic acid [periplasm]

480. Glucuronate transport in via proton symport estradiol-17-glucuronide, periplasmatic
   17beta-estradiol 3-glucosiduronic acid [periplasm] + H+ [periplasm] => 17beta-estradiol 3-glucosiduronic acid [cytosol] + H+ [cytosol]

481. beta-glucuronidase reaction product export estradiol, periplasmatic
   Estradiol c [cytosol] => Estradiol c [periplasm]

482. estradiol diffusion extracellular to periplasm
   Estradiol c [extracellular space] <=> Estradiol c [periplasm]

483. 16-Glucuronide-estriol diffusion extracellular to periplasm
   16-Glucuronide-estriol [extracellular space] <=> 16-Glucuronide-estriol [periplasm]

484. Glucuronate transport in via proton symport estriol-16-glucuronide, periplasmatic
   16-Glucuronide-estriol [periplasm] + H+ [periplasm] => 16-Glucuronide-estriol [cytosol] + H+ [cytosol]

485. beta-glucuronidase reaction product export estriol, periplasmatic
   Estriol c [cytosol] => Estriol c [periplasm]

486. estriol diffusion extracellular to periplasm
   Estriol c [extracellular space] <=> Estriol c [periplasm]

487. estrone 3-glucosiduronic acid diffusion extracellular to periplasm
   estrone 3-glucosiduronic acid [extracellular space] <=> estrone 3-glucosiduronic acid [periplasm]

488. Glucuronate transport in via proton symport Estrone-3-glucuronide, periplasmatic
   estrone 3-glucosiduronic acid [periplasm] + H+ [periplasm] => estrone 3-glucosiduronic acid [cytosol] + H+ [cytosol]

489. estrone diffusion extracellular to periplasm
   Estrone cytosol [extracellular space] <=> Estrone cytosol [periplasm]

490. beta-glucuronidase reaction product export estrone, periplasmatic
   Estrone cytosol [cytosol] => Estrone cytosol [periplasm]

491. etha[c] diffusion extracellular to periplasm
   Ethanolamine [extracellular space] <=> Ethanolamine [periplasm]

492. Ethanolamine transport in via proton symport, periplasmatic
   Ethanolamine [periplasm] + H+ [periplasm] => Ethanolamine [cytosol] + H+ [cytosol]

493. ethanesulfonate diffusion extracellular to periplasm
   ethanesulfonate [extracellular space] <=> ethanesulfonate [periplasm]

494. ethanesulfonate transport via ABC system, periplasmatic
   ATP [cytosol] + ethanesulfonate [periplasm] + H2O [cytosol] => ADP [cytosol] + ethanesulfonate [cytosol] + H+ [cytosol] + phosphate [cytosol]

495. ethanol diffusion extracellular to periplasm
   Ethanol [extracellular space] <=> Ethanol [periplasm]

496. ethanol reversible transport via proton symport, periplasmatic
   Ethanol [periplasm] + H+ [periplasm] <=> Ethanol [cytosol] + H+ [cytosol]

497. Ezetimibe Glucuronide diffusion extracellular to periplasm
   Ezetimibe Glucuronide [extracellular space] <=> Ezetimibe Glucuronide [periplasm]

498. Glucuronate transport in via proton symport Ezetimibe Glucuronide, periplasmatic
   Ezetimibe Glucuronide [periplasm] + H+ [periplasm] => Ezetimibe Glucuronide [cytosol] + H+ [cytosol]

499. beta-glucuronidase reaction product export Ezetimibe, periplasmatic
   Ezetimibe [cytosol] => Ezetimibe [periplasm]

500. Ezetimibe diffusion extracellular to periplasm
   Ezetimibe [extracellular space] <=> Ezetimibe [periplasm]

501. formaldehyde diffusion extracellular to periplasm
   formaldehyde [extracellular space] <=> formaldehyde [periplasm]

502. Free Diffusion, periplasmatic
   formaldehyde [periplasm] <=> formaldehyde [cytosol]

503. 5-Fluorocytosine diffusion extracellular to periplasm
   5-Fluorocytosine [extracellular space] <=> 5-Fluorocytosine [periplasm]

504. 5-fluorocytosine transport via Faciliated Diffusion, periplasmatic
   5-Fluorocytosine [periplasm] <=> 5-Fluorocytosine [cytosol]

505. Fe2+ diffusion extracellular to periplasm
   Fe2+ [extracellular space] <=> Fe2+ [periplasm]

506. iron (II) transport via ABC system, periplasmatic
   ATP [cytosol] + Fe2+ [periplasm] + H2O [cytosol] => ADP [cytosol] + Fe2+ [cytosol] + H+ [cytosol] + phosphate [cytosol]

507. Fe3+ diffusion extracellular to periplasm
   Fe3+ [extracellular space] <=> Fe3+ [periplasm]

508. iron (III) transport via ABC system, periplasmatic, EC 3.6.3.30
   ATP [cytosol] + Fe3+ [periplasm] + H2O [cytosol] => ADP [cytosol] + Fe3+ [cytosol] + H+ [cytosol] + phosphate [cytosol]

509. iron III transport, periplasmatic
   Fe3+ [periplasm] => Fe3+ [cytosol]

510. Ferrichrome diffusion extracellular to periplasm
   Ferrichrome [extracellular space] <=> Ferrichrome [periplasm]

511. Ferrichrome transport via ABC module, periplasmatic, EC 3.6.3.34
   ATP [cytosol] + Ferrichrome [periplasm] + H2O [cytosol] => ADP [cytosol] + Ferrichrome [cytosol] + H+ [cytosol] + phosphate [cytosol]

512. Folate secretion, periplasmatic
   Folate [cytosol] => Folate [periplasm]

513. Folate diffusion extracellular to periplasm
   Folate [extracellular space] <=> Folate [periplasm]

514. Formate diffusion extracellular to periplasm
   Formate [extracellular space] <=> Formate [periplasm]

515. formate transport in via proton symport, periplasmatic
   Formate [periplasm] + H+ [periplasm] <=> Formate [cytosol] + H+ [cytosol]

516. D-Fructuronate diffusion extracellular to periplasm
   D-Fructuronate [extracellular space] <=> D-Fructuronate [periplasm]

517. D-fructuronate transport via proton symport, reversible, periplasmatic
   D-Fructuronate [periplasm] + H+ [periplasm] <=> D-Fructuronate [cytosol] + H+ [cytosol]

518. D-Fructose diffusion extracellular to periplasm
   D-Fructose [extracellular space] <=> D-Fructose [periplasm]

519. D-fructose transport via PEP:Pyr PTS, periplasmatic
   D-Fructose [periplasm] + Phosphoenolpyruvate [cytosol] => D-Fructose 1-phosphate [cytosol] + Pyruvate [cytosol]

520. L-Fucose 1-phosphate diffusion extracellular to periplasm
   L-Fucose 1-phosphate [extracellular space] <=> L-Fucose 1-phosphate [periplasm]

521. Fucose 1-phosphate transport via phosphate antiport, periplasmatic
   L-Fucose 1-phosphate [periplasm] + 2 phosphate [cytosol] <=> L-Fucose 1-phosphate [cytosol] + 2 phosphate [periplasm]

522. Fumarate diffusion extracellular to periplasm
   Fumarate [extracellular space] <=> Fumarate [periplasm]

523. Fumarate transport via proton symport (2 H), periplasmatic
   Fumarate [periplasm] + 2 H+ [periplasm] => Fumarate [cytosol] + 2 H+ [cytosol]

524. Fumarate transport via diffusion, periplasmatic
   Fumarate [cytosol] <=> Fumarate [periplasm]

525. fumarate irreversible transport via symport, periplasmatic
   Fumarate [periplasm] + H+ [periplasm] => Fumarate [cytosol] + H+ [cytosol]

526. fluvstatin-glucuronide diffusion extracellular to periplasm
   fluvstatin-glucuronide [extracellular space] <=> fluvstatin-glucuronide [periplasm]

527. Glucuronate transport in via proton symport fluvstatin-glucuronide, periplasmatic
   fluvstatin-glucuronide [periplasm] + H+ [periplasm] => fluvstatin-glucuronide [cytosol] + H+ [cytosol]

528. des-isopropyl-dihydro-fluvastatin-tetranor-glucuronide diffusion extracellular to periplasm
   des-isopropyl-dihydro-fluvastatin-tetranor-glucuronide [extracellular space] <=> des-isopropyl-dihydro-fluvastatin-tetranor-glucuronide [periplasm]

529. Glucuronate transport in via proton symport des-isopropyl-dihydro-fluvastatin-tetranor-glucuronide, periplasmatic
   des-isopropyl-dihydro-fluvastatin-tetranor-glucuronide [periplasm] + H+ [periplasm] => des-isopropyl-dihydro-fluvastatin-tetranor-glucuronide [cytosol] + H+ [cytosol]

530. beta-glucuronidase reaction product export des-isopropyl-dihydro-fluvastatin-tetranor, periplasmatic
   des-isopropyl-dihydro-fluvastatin-tetranor [cytosol] => des-isopropyl-dihydro-fluvastatin-tetranor [periplasm]

531. des-isopropyl-dihydro-fluvastatin-tetranor diffusion extracellular to periplasm
   des-isopropyl-dihydro-fluvastatin-tetranor [extracellular space] <=> des-isopropyl-dihydro-fluvastatin-tetranor [periplasm]

532. beta-glucuronidase reaction product export fluvastatin, periplasmatic
   fluvastatin [cytosol] => fluvastatin [periplasm]

533. fluvastatin diffusion extracellular to periplasm
   fluvastatin [extracellular space] <=> fluvastatin [periplasm]

534. D-Glucose 6-phosphate diffusion extracellular to periplasm
   D-Glucose 6-phosphate [extracellular space] <=> D-Glucose 6-phosphate [periplasm]

535. Glucose-6-phosphate transport via phosphate antiport, periplasmatic
   D-Glucose 6-phosphate [periplasm] + 2 phosphate [cytosol] => D-Glucose 6-phosphate [cytosol] + 2 phosphate [periplasm]

536. D-Galactonate diffusion extracellular to periplasm
   D-Galactonate [extracellular space] <=> D-Galactonate [periplasm]

537. D-galactonate transport via proton symport, reversible, periplasmatic
   D-Galactonate [periplasm] + H+ [periplasm] <=> D-Galactonate [cytosol] + H+ [cytosol]

538. D-Galactarate diffusion extracellular to periplasm
   D-Galactarate [extracellular space] <=> D-Galactarate [periplasm]

539. galactarate transport in via proton symport, periplasmatic
   D-Galactarate [periplasm] + H+ [periplasm] <=> D-Galactarate [cytosol] + H+ [cytosol]

540. galactitol diffusion extracellular to periplasm
   galactitol [extracellular space] <=> galactitol [periplasm]

541. Galactitol transport via PEP:Pyr PTS, periplasmatic
   galactitol [periplasm] + Phosphoenolpyruvate [cytosol] => Galactitol 1-phosphate [cytosol] + Pyruvate [cytosol]

542. galacturonate transport in via proton symport, periplasmatic
   D-Galacturonate [cytosol] + H+ [cytosol] <=> D-Galacturonate [periplasm] + H+ [periplasm]

543. D-Galacturonate diffusion extracellular to periplasm
   D-Galacturonate [extracellular space] <=> D-Galacturonate [periplasm]

544. D-Galactose diffusion extracellular to periplasm
   D-Galactose [extracellular space] <=> D-Galactose [periplasm]

545. D-galactose transport via ABC system, periplasmatic, EC 3.6.3.17
   ATP [cytosol] + D-Galactose [periplasm] + H2O [cytosol] => ADP [cytosol] + D-Galactose [cytosol] + H+ [cytosol] + phosphate [cytosol]

546. Galactose Transport (Uniport), periplasmatic
   D-Galactose [periplasm] <=> D-Galactose [cytosol]

547. D-Galactose Transport via Proton Symport, periplasmatic
   D-Galactose [periplasm] + 2 H+ [periplasm] => D-Galactose [cytosol] + 2 H+ [cytosol]

548. D-Glucosamine diffusion extracellular to periplasm
   D-Glucosamine [extracellular space] <=> D-Glucosamine [periplasm]

549. D-glucosamine transport via PEP:Pyr PTS, periplasmatic
   D-Glucosamine [periplasm] + Phosphoenolpyruvate [cytosol] => D-Glucosamine 6-phosphate [cytosol] + Pyruvate [cytosol]

550. gamma-butyrobetaine transport, periplasmatic
   gamma-butyrobetaine [cytosol] => gamma-butyrobetaine [periplasm]

551. Glycocholate diffusion extracellular to periplasm
   glycocholate [extracellular space] <=> glycocholate [periplasm]

552. glucuronide-conjugate of 3-methoxy-acetaminophen diffusion extracellular to periplasm
   glucuronide-conjugate of 3-methoxy-acetaminophen [extracellular space] <=> glucuronide-conjugate of 3-methoxy-acetaminophen [periplasm]

553. Glucuronate transport in via proton symport glucuronide-conjugate of 3-methoxy-acetaminophen, periplasmatic
   glucuronide-conjugate of 3-methoxy-acetaminophen [periplasm] + H+ [periplasm] => glucuronide-conjugate of 3-methoxy-acetaminophen [cytosol] + H+ [cytosol]

554. D-gluconate diffusion extracellular to periplasm
   D-gluconate [extracellular space] <=> D-gluconate [periplasm]

555. D-gluconate transport via proton symport, reversible, periplasmatic
   D-gluconate [periplasm] + H+ [periplasm] <=> D-gluconate [cytosol] + H+ [cytosol]

556. D-glucarate(2-) diffusion extracellular to periplasm
   D-glucarate(2-) [extracellular space] <=> D-glucarate(2-) [periplasm]

557. glucarate transport in via proton symport, periplasmatic
   D-glucarate(2-) [periplasm] + H+ [periplasm] <=> D-glucarate(2-) [cytosol] + H+ [cytosol]

558. D-glucuronate diffusion extracellular to periplasm
   D-glucuronate [extracellular space] <=> D-glucuronate [periplasm]

559. glucuronate transport in via proton symport, periplasmatic
   D-glucuronate [periplasm] + H+ [periplasm] <=> D-glucuronate [cytosol] + H+ [cytosol]

560. D-glucose diffusion extracellular to periplasm
   D-glucose [extracellular space] <=> D-glucose [periplasm]

561. D-glucose transport via ABC system, periplasmatic, EC 3.6.3.17
   ATP [cytosol] + D-glucose [periplasm] + H2O [cytosol] => ADP [cytosol] + D-glucose [cytosol] + H+ [cytosol] + phosphate [cytosol]

562. D-glucose transport via PEP:Pyr PTS, periplasmatic
   D-glucose [periplasm] + Phosphoenolpyruvate [cytosol] => D-Glucose 6-phosphate [cytosol] + Pyruvate [cytosol]

563. L-glutamine diffusion extracellular to periplasm
   L-glutamine [extracellular space] <=> L-glutamine [periplasm]

564. L-glutamine transport via ABC system, periplasmatic, EC 3.6.3.21
   ATP [cytosol] + L-glutamine [periplasm] + H2O [cytosol] => ADP [cytosol] + L-glutamine [cytosol] + H+ [cytosol] + phosphate [cytosol]

565. L-glutamine reversible transport via proton symport, periplasmatic
   L-glutamine [periplasm] + H+ [periplasm] <=> L-glutamine [cytosol] + H+ [cytosol]

566. Galantamine Glucuronide diffusion extracellular to periplasm
   Galantamine Glucuronide [extracellular space] <=> Galantamine Glucuronide [periplasm]

567. Glucuronate transport in via proton symport Galantamine Glucuronide, periplasmatic
   Galantamine Glucuronide [periplasm] + H+ [periplasm] => Galantamine Glucuronide [cytosol] + H+ [cytosol]

568. beta-glucuronidase reaction product export Galantamine, periplasmatic
   Galantamine [cytosol] => Galantamine [periplasm]

569. Galantamine diffusion extracellular to periplasm
   Galantamine [extracellular space] <=> Galantamine [periplasm]

570. L-glutamate diffusion extracellular to periplasm
   L-glutamate [extracellular space] <=> L-glutamate [periplasm]

571. L-glutamate transport via ABC system, periplasmatic, EC 3.6.3.21
   ATP [cytosol] + L-glutamate [periplasm] + H2O [cytosol] => ADP [cytosol] + L-glutamate [cytosol] + H+ [cytosol] + phosphate [cytosol]

572. L-glutamate transport in via proton symport, periplasmatic
   L-glutamate [periplasm] + H+ [periplasm] => L-glutamate [cytosol] + H+ [cytosol]

573. Major Facilitator (Mfs) Tcdb:2.A.18.6.3, periplasmatic
   L-glutamate [periplasm] + Sodium [periplasm] => L-glutamate [cytosol] + Sodium [cytosol]

574. Glycyl-L-asparagine diffusion extracellular to periplasm
   Glycyl-L-asparagine [extracellular space] <=> Glycyl-L-asparagine [periplasm]

575. Glycyl-L-asparagine transport via ABC system, periplasmatic
   ATP [cytosol] + Glycyl-L-asparagine [periplasm] + H2O [cytosol] => ADP [cytosol] + Glycyl-L-asparagine [cytosol] + H+ [cytosol] + phosphate [cytosol]

576. Glycyl-L-aspartate diffusion extracellular to periplasm
   Glycyl-L-aspartate [extracellular space] <=> Glycyl-L-aspartate [periplasm]

577. Glycyl-L-aspartate transport via ABC system, periplasmatic
   ATP [cytosol] + Glycyl-L-aspartate [periplasm] + H2O [cytosol] => ADP [cytosol] + Glycyl-L-aspartate [cytosol] + H+ [cytosol] + phosphate [cytosol]

578. glycine betaine diffusion extracellular to periplasm
   glycine betaine [extracellular space] <=> glycine betaine [periplasm]

579. Glycine betaine transport via ABC system, periplasmatic
   ATP [cytosol] + glycine betaine [periplasm] + H2O [cytosol] => ADP [cytosol] + glycine betaine [cytosol] + H+ [cytosol] + phosphate [cytosol]

580. Glycine betaine transport via proton symport, reversible, periplasmatic
   glycine betaine [periplasm] + H+ [periplasm] <=> glycine betaine [cytosol] + H+ [cytosol]

581. Glycerol 3-phosphate diffusion extracellular to periplasm
   Glycerol 3-phosphate [extracellular space] <=> Glycerol 3-phosphate [periplasm]

582. sn-Glycerol 3-phosphate transport via ABC system, periplasmatic, EC 3.6.3.20
   ATP [cytosol] + Glycerol 3-phosphate [periplasm] + H2O [cytosol] => ADP [cytosol] + Glycerol 3-phosphate [cytosol] + H+ [cytosol] + phosphate [cytosol]

583. glycerol-3-phosphate transport in via proton symport irreversible, periplasmatic
   Glycerol 3-phosphate [periplasm] + H+ [periplasm] => Glycerol 3-phosphate [cytosol] + H+ [cytosol]

584. glycolate diffusion extracellular to periplasm
   glycolate [extracellular space] <=> glycolate [periplasm]

585. glycolate transport via proton symport, reversible, periplasmatic
   glycolate [periplasm] + H+ [periplasm] <=> glycolate [cytosol] + H+ [cytosol]

586. Gly-Cys diffusion extracellular to periplasm
   Gly-Cys [extracellular space] <=> Gly-Cys [periplasm]

587. Gly-Cys ABC transporter, periplasmatic
   ATP [cytosol] + Gly-Cys [periplasm] + H2O [cytosol] => ADP [cytosol] + Gly-Cys [cytosol] + H+ [cytosol] + phosphate [cytosol]

588. Glycerol diffusion extracellular to periplasm
   Glycerol [extracellular space] <=> Glycerol [periplasm]

589. Glycerol Transport via Channel, periplasmatic
   Glycerol [cytosol] <=> Glycerol [periplasm]

590. Glycyl-L-glutamine diffusion extracellular to periplasm
   Glycyl-L-glutamine [extracellular space] <=> Glycyl-L-glutamine [periplasm]

591. Glycyl-L-glutamine transport via ABC system, periplasmatic
   ATP [cytosol] + Glycyl-L-glutamine [periplasm] + H2O [cytosol] => ADP [cytosol] + Glycyl-L-glutamine [cytosol] + H+ [cytosol] + phosphate [cytosol]

592. Glycyl-L-glutamate diffusion extracellular to periplasm
   Glycyl-L-glutamate [extracellular space] <=> Glycyl-L-glutamate [periplasm]

593. Glycyl-L-glutamate transport via ABC system, periplasmatic
   ATP [cytosol] + Glycyl-L-glutamate [periplasm] + H2O [cytosol] => ADP [cytosol] + Glycyl-L-glutamate [cytosol] + H+ [cytosol] + phosphate [cytosol]

594. Glycylleucine diffusion extracellular to periplasm
   Glycylleucine [extracellular space] <=> Glycylleucine [periplasm]

595. Transport of Glycylleucine by the Apical Pept1 Amino Acid Transporters, periplasmatic
   Glycylleucine [periplasm] + H+ [periplasm] => Glycylleucine [cytosol] + H+ [cytosol]

596. Glycyl-L-methionine diffusion extracellular to periplasm
   Glycyl-L-methionine [extracellular space] <=> Glycyl-L-methionine [periplasm]

597. Glycyl-L-methionine transport via ABC system, periplasmatic
   ATP [cytosol] + Glycyl-L-methionine [periplasm] + H2O [cytosol] => ADP [cytosol] + Glycyl-L-methionine [cytosol] + H+ [cytosol] + phosphate [cytosol]

598. Glycylphenylalanine diffusion extracellular to periplasm
   Glycylphenylalanine [extracellular space] <=> Glycylphenylalanine [periplasm]

599. Glycyl-L-phenylalanine transport via ABC system, periplasmatic
   ATP [cytosol] + Glycylphenylalanine [periplasm] + H2O [cytosol] => ADP [cytosol] + Glycylphenylalanine [cytosol] + H+ [cytosol] + phosphate [cytosol]

600. Glycylproline diffusion extracellular to periplasm
   Glycylproline [extracellular space] <=> Glycylproline [periplasm]

601. Glycyl-L-proline transport via ABC system, periplasmatic
   ATP [cytosol] + Glycylproline [periplasm] + H2O [cytosol] => ADP [cytosol] + Glycylproline [cytosol] + H+ [cytosol] + phosphate [cytosol]

602. Glycyl-L-tyrosine diffusion extracellular to periplasm
   Glycyl-L-tyrosine [extracellular space] <=> Glycyl-L-tyrosine [periplasm]

603. Glycyl-L-tyrosine transport via ABC system, periplasmatic
   ATP [cytosol] + Glycyl-L-tyrosine [periplasm] + H2O [cytosol] => ADP [cytosol] + Glycyl-L-tyrosine [cytosol] + H+ [cytosol] + phosphate [cytosol]

604. Glycine diffusion extracellular to periplasm
   Glycine [extracellular space] <=> Glycine [periplasm]

605. Glycine Reversible Transport via Proton Symport, periplasmatic
   Glycine [periplasm] + H+ [periplasm] <=> Glycine [cytosol] + H+ [cytosol]

606. Gemfibrozil 1-O-Beta-Glucuronide diffusion extracellular to periplasm
   Gemfibrozil 1-O-Beta-Glucuronide [extracellular space] <=> Gemfibrozil 1-O-Beta-Glucuronide [periplasm]

607. Glucuronate transport in via proton symport Gemfibrozil 1-O-Beta-Glucuronide, periplasmatic
   Gemfibrozil 1-O-Beta-Glucuronide [periplasm] + H+ [periplasm] => Gemfibrozil 1-O-Beta-Glucuronide [cytosol] + H+ [cytosol]

608. M3 Glucuronide diffusion extracellular to periplasm
   M3 Glucuronide [extracellular space] <=> M3 Glucuronide [periplasm]

609. Glucuronate transport in via proton symport M3 Glucuronide, periplasmatic
   M3 Glucuronide [periplasm] + H+ [periplasm] => M3 Glucuronide [cytosol] + H+ [cytosol]

610. beta-glucuronidase reaction product export Gemfibrozil M3 (Benzoic Acid Metabolite), periplasmatic
   Gemfibrozil M3 (Benzoic Acid Metabolite) [cytosol] => Gemfibrozil M3 (Benzoic Acid Metabolite) [periplasm]

611. Gemfibrozil M3 (Benzoic Acid Metabolite) diffusion extracellular to periplasm
   Gemfibrozil M3 (Benzoic Acid Metabolite) [extracellular space] <=> Gemfibrozil M3 (Benzoic Acid Metabolite) [periplasm]

612. M2 Glucuronide diffusion extracellular to periplasm
   M2 Glucuronide [extracellular space] <=> M2 Glucuronide [periplasm]

613. Glucuronate transport in via proton symport M2 Glucuronide, periplasmatic
   M2 Glucuronide [periplasm] + H+ [periplasm] => M2 Glucuronide [cytosol] + H+ [cytosol]

614. beta-glucuronidase reaction product export Gemfibrozil M2 (Benzyl Alcohol Metabolite), periplasmatic
   Gemfibrozil M2 (Benzyl Alcohol Metabolite) [cytosol] => Gemfibrozil M2 (Benzyl Alcohol Metabolite) [periplasm]

615. Gemfibrozil M2 (Benzyl Alcohol Metabolite) diffusion extracellular to periplasm
   Gemfibrozil M2 (Benzyl Alcohol Metabolite) [extracellular space] <=> Gemfibrozil M2 (Benzyl Alcohol Metabolite) [periplasm]

616. M1 Glucuronide diffusion extracellular to periplasm
   M1 Glucuronide [extracellular space] <=> M1 Glucuronide [periplasm]

617. Glucuronate transport in via proton symport M1 Glucuronide, periplasmatic
   M1 Glucuronide [periplasm] + H+ [periplasm] => M1 Glucuronide [cytosol] + H+ [cytosol]

618. beta-glucuronidase reaction product export Gemfibrozil M1 (4-Ring Hydroxylated Metabolite), periplasmatic
   Gemfibrozil M1 (4-Ring Hydroxylated Metabolite) [cytosol] => Gemfibrozil M1 (4-Ring Hydroxylated Metabolite) [periplasm]

619. Gemfibrozil M1 (4-Ring Hydroxylated Metabolite) diffusion extracellular to periplasm
   Gemfibrozil M1 (4-Ring Hydroxylated Metabolite) [extracellular space] <=> Gemfibrozil M1 (4-Ring Hydroxylated Metabolite) [periplasm]

620. beta-glucuronidase reaction product export Gemfibrozil, periplasmatic
   Gemfibrozil [cytosol] => Gemfibrozil [periplasm]

621. Gemfibrozil diffusion extracellular to periplasm
   Gemfibrozil [extracellular space] <=> Gemfibrozil [periplasm]

622. Guanosine diffusion extracellular to periplasm
   Guanosine [extracellular space] <=> Guanosine [periplasm]

623. Guanosine Transport in via Proton Symport Reversible, periplasmatic
   Guanosine [periplasm] + H+ [periplasm] <=> Guanosine [cytosol] + H+ [cytosol]

624. glucuronide-thiomethyl-acetaminophen conjugate diffusion extracellular to periplasm
   glucuronide-thiomethyl-acetaminophen conjugate [extracellular space] <=> glucuronide-thiomethyl-acetaminophen conjugate [periplasm]

625. Glucuronate transport in via proton symport glucuronide-thiomethyl-acetaminophen conjugate, periplasmatic
   glucuronide-thiomethyl-acetaminophen conjugate [periplasm] + H+ [periplasm] => glucuronide-thiomethyl-acetaminophen conjugate [cytosol] + H+ [cytosol]

626. Water diffusion extracellular to periplasm
   H2O [extracellular space] <=> H2O [periplasm]

627. H2O Transport via Diffusion, periplasmatic
   H2O [periplasm] <=> H2O [cytosol]

628. hydrogen transport, periplasmatic
   Hydrogen [cytosol] <=> Hydrogen [periplasm]

629. Hydrogen diffusion extracellular to periplasm
   Hydrogen [extracellular space] <=> Hydrogen [periplasm]

630. Hexadecanoate (n-C16:0) diffusion extracellular to periplasm
   Hexadecanoate (n-C16:0) [extracellular space] <=> Hexadecanoate (n-C16:0) [periplasm]

631. Hexadecanoate transport via proton symport, periplasmatic
   H+ [periplasm] + Hexadecanoate (n-C16:0) [periplasm] => H+ [cytosol] + Hexadecanoate (n-C16:0) [cytosol]

632. hexanesulfonate diffusion extracellular to periplasm
   hexanesulfonate [extracellular space] <=> hexanesulfonate [periplasm]

633. hexanesulfonate transport via ABC system, periplasmatic
   ATP [cytosol] + H2O [cytosol] + hexanesulfonate [periplasm] => ADP [cytosol] + H+ [cytosol] + hexanesulfonate [cytosol] + phosphate [cytosol]

634. Mercury (Hg+2) ABC transporter, periplasmatic
   ATP [cytosol] + H2O [cytosol] + Hg2+ [cytosol] => ADP [cytosol] + H+ [cytosol] + Hg2+ [periplasm] + phosphate [cytosol]

635. Hg2+ diffusion extracellular to periplasm
   Hg2+ [extracellular space] <=> Hg2+ [periplasm]

636. L-histidine diffusion extracellular to periplasm
   L-histidine [extracellular space] <=> L-histidine [periplasm]

637. Transport of L-Histidine by Y+ Transporter, periplasmatic
   L-histidine [cytosol] <=> L-histidine [periplasm]

638. L-histidine transport via ABC system, periplasmatic, EC 3.6.3.21
   ATP [cytosol] + H2O [cytosol] + L-histidine [periplasm] => ADP [cytosol] + H+ [cytosol] + L-histidine [cytosol] + phosphate [cytosol]

639. L histidine transport in via proton symport, periplasmatic
   H+ [periplasm] + L-histidine [periplasm] => H+ [cytosol] + L-histidine [cytosol]

640. Hesperetin 3,7-Diglucuronide diffusion extracellular to periplasm
   Hesperetin 3,7-Diglucuronide [extracellular space] <=> Hesperetin 3,7-Diglucuronide [periplasm]

641. Glucuronate transport in via proton symport Hesperetin 3 7-Diglucuronide, periplasmatic
   H+ [periplasm] + Hesperetin 3,7-Diglucuronide [periplasm] => H+ [cytosol] + Hesperetin 3,7-Diglucuronide [cytosol]

642. Hesperetin 3-O-Glucuronide 7-Sulfate diffusion extracellular to periplasm
   Hesperetin 3-O-Glucuronide 7-Sulfate [extracellular space] <=> Hesperetin 3-O-Glucuronide 7-Sulfate [periplasm]

643. Glucuronate transport in via proton symport Hesperetin 3-O-Glucuronide 7-Sulfate, periplasmatic
   H+ [periplasm] + Hesperetin 3-O-Glucuronide 7-Sulfate [periplasm] => H+ [cytosol] + Hesperetin 3-O-Glucuronide 7-Sulfate [cytosol]

644. Hesperetin 3-O-Glucuronide (Aglycone Of Hesperidin) diffusion extracellular to periplasm
   Hesperetin 3-O-Glucuronide (Aglycone Of Hesperidin) [extracellular space] <=> Hesperetin 3-O-Glucuronide (Aglycone Of Hesperidin) [periplasm]

645. Glucuronate transport in via proton symport Hesperetin 3-O-Glucuronide (Aglycone Of Hesperidin), periplasmatic
   H+ [periplasm] + Hesperetin 3-O-Glucuronide (Aglycone Of Hesperidin) [periplasm] => H+ [cytosol] + Hesperetin 3-O-Glucuronide (Aglycone Of Hesperidin) [cytosol]

646. beta-glucuronidase reaction product export Hesperetin 3-O-Glucuronide (Aglycone Of Hesperidin), periplasmatic
   Hesperetin 3-O-Glucuronide (Aglycone Of Hesperidin) [cytosol] => Hesperetin 3-O-Glucuronide (Aglycone Of Hesperidin) [periplasm]

647. beta-glucuronidase reaction product export Hesperetin 3-O-Sulfate, periplasmatic
   Hesperetin 3-O-Sulfate [cytosol] => Hesperetin 3-O-Sulfate [periplasm]

648. Hesperetin 3-O-Sulfate diffusion extracellular to periplasm
   Hesperetin 3-O-Sulfate [extracellular space] <=> Hesperetin 3-O-Sulfate [periplasm]

649. Hesperetin 7-O-Glucuronide 3-Sulfate diffusion extracellular to periplasm
   Hesperetin 7-O-Glucuronide 3-Sulfate [extracellular space] <=> Hesperetin 7-O-Glucuronide 3-Sulfate [periplasm]

650. Glucuronate transport in via proton symport Hesperetin 7-O-Glucuronide 3-Sulfate, periplasmatic
   H+ [periplasm] + Hesperetin 7-O-Glucuronide 3-Sulfate [periplasm] => H+ [cytosol] + Hesperetin 7-O-Glucuronide 3-Sulfate [cytosol]

651. Hesperetin 7-O-Glucuronide (Aglycone Of Hesperidin) diffusion extracellular to periplasm
   Hesperetin 7-O-Glucuronide (Aglycone Of Hesperidin) [extracellular space] <=> Hesperetin 7-O-Glucuronide (Aglycone Of Hesperidin) [periplasm]

652. Glucuronate transport in via proton symport Hesperetin 7-O-Glucuronide (Aglycone Of Hesperidin), periplasmatic
   H+ [periplasm] + Hesperetin 7-O-Glucuronide (Aglycone Of Hesperidin) [periplasm] => H+ [cytosol] + Hesperetin 7-O-Glucuronide (Aglycone Of Hesperidin) [cytosol]

653. beta-glucuronidase reaction product export Hesperetin 7-O-Glucuronide (Aglycone Of Hesperidin), periplasmatic
   Hesperetin 7-O-Glucuronide (Aglycone Of Hesperidin) [cytosol] => Hesperetin 7-O-Glucuronide (Aglycone Of Hesperidin) [periplasm]

654. beta-glucuronidase reaction product export Hesperetin 7-O-Sulfate, periplasmatic
   Hesperetin 7-O-Sulfate [cytosol] => Hesperetin 7-O-Sulfate [periplasm]

655. Hesperetin 7-O-Sulfate diffusion extracellular to periplasm
   Hesperetin 7-O-Sulfate [extracellular space] <=> Hesperetin 7-O-Sulfate [periplasm]

656. beta-glucuronidase reaction product export Hesperetin, periplasmatic
   Hesperetin [cytosol] => Hesperetin [periplasm]

657. Hesperetin diffusion extracellular to periplasm
   Hesperetin [extracellular space] <=> Hesperetin [periplasm]

658. Hypoxanthine diffusion extracellular to periplasm
   Hypoxanthine [extracellular space] <=> Hypoxanthine [periplasm]

659. Hypoxanthine transport irreversible, periplasmatic
   Hypoxanthine [periplasm] => Hypoxanthine [cytosol]

660. proton diffusion extracellular to periplasm
   H+ [extracellular space] <=> H+ [periplasm]

661. ibuprofen acyl glucuronide diffusion extracellular to periplasm
   ibuprofen acyl glucuronide [extracellular space] <=> ibuprofen acyl glucuronide [periplasm]

662. Glucuronate transport in via proton symport ibuprofen acyl glucuronide, periplasmatic
   H+ [periplasm] + ibuprofen acyl glucuronide [periplasm] => H+ [cytosol] + ibuprofen acyl glucuronide [cytosol]

663. beta-glucuronidase reaction product export ibuprofen-S, periplasmatic
   ibuprofen-S [cytosol] => ibuprofen-S [periplasm]

664. ibuprofen-S diffusion extracellular to periplasm
   ibuprofen-S [extracellular space] <=> ibuprofen-S [periplasm]

665. L-Idonate diffusion extracellular to periplasm
   L-Idonate [extracellular space] <=> L-Idonate [periplasm]

666. L-idonate transport via proton symport, reversible, periplasmatic, EC 3.6.3
   H+ [periplasm] + L-Idonate [periplasm] <=> H+ [cytosol] + L-Idonate [cytosol]

667. L-isoleucine diffusion extracellular to periplasm
   L-isoleucine [extracellular space] <=> L-isoleucine [periplasm]

668. L-isoleucine transport via ABC system, periplasmatic
   ATP [cytosol] + H2O [cytosol] + L-isoleucine [periplasm] => ADP [cytosol] + H+ [cytosol] + L-isoleucine [cytosol] + phosphate [cytosol]

669. L-isoleucine reversible transport via proton symport, periplasmatic
   H+ [periplasm] + L-isoleucine [periplasm] <=> H+ [cytosol] + L-isoleucine [cytosol]

670. Indomethacin Glucuronide diffusion extracellular to periplasm
   Indomethacin Glucuronide [extracellular space] <=> Indomethacin Glucuronide [periplasm]

671. Glucuronate transport in via proton symport Indomethacin Glucuronide, periplasmatic
   H+ [periplasm] + Indomethacin Glucuronide [periplasm] => H+ [cytosol] + Indomethacin Glucuronide [cytosol]

672. beta-glucuronidase reaction product export Indomethacin, periplasmatic
   Indomethacin [cytosol] => Indomethacin [periplasm]

673. Indomethacin diffusion extracellular to periplasm
   Indomethacin [extracellular space] <=> Indomethacin [periplasm]

674. indole-3-acetate diffusion extracellular to periplasm
   indole-3-acetate [extracellular space] <=> indole-3-acetate [periplasm]

675. Indole-3-acetate transport in via proton symport reversible, periplasmatic
   H+ [periplasm] + indole-3-acetate [periplasm] <=> H+ [cytosol] + indole-3-acetate [cytosol]

676. Indole diffusion extracellular to periplasm
   Indole [extracellular space] <=> Indole [periplasm]

677. Indole transport via proton symport, reversible, periplasmatic
   H+ [periplasm] + Indole [periplasm] <=> H+ [cytosol] + Indole [cytosol]

678. Inosine diffusion extracellular to periplasm
   Inosine [extracellular space] <=> Inosine [periplasm]

679. Inosine Transport in via Proton Symport, Reversible, periplasmatic
   H+ [periplasm] + Inosine [periplasm] <=> H+ [cytosol] + Inosine [cytosol]

680. Indanyl Glucuronide M1 diffusion extracellular to periplasm
   Indanyl Glucuronide M1 [extracellular space] <=> Indanyl Glucuronide M1 [periplasm]

681. Glucuronate transport in via proton symport Indanyl Glucuronide M1, periplasmatic
   H+ [periplasm] + Indanyl Glucuronide M1 [periplasm] => H+ [cytosol] + Indanyl Glucuronide M1 [cytosol]

682. beta-glucuronidase reaction product export Indinavir, periplasmatic
   Indinavir [cytosol] => Indinavir [periplasm]

683. Indinavir diffusion extracellular to periplasm
   Indinavir [extracellular space] <=> Indinavir [periplasm]

684. Isethionic acid diffusion extracellular to periplasm
   Isethionic acid [extracellular space] <=> Isethionic acid [periplasm]

685. isethionate transport via ABC system, periplasmatic
   ATP [cytosol] + H2O [cytosol] + Isethionic acid [periplasm] => ADP [cytosol] + H+ [cytosol] + Isethionic acid [cytosol] + phosphate [cytosol]

686. Isoniazid diffusion extracellular to periplasm
   Isoniazid [extracellular space] <=> Isoniazid [periplasm]

687. Isoniazid permease, periplasmatic
   Isoniazid [periplasm] <=> Isoniazid [cytosol]

688. Isosorbide 5-Mononitrate 2-Beta-D-Glucuronide diffusion extracellular to periplasm
   Isosorbide 5-Mononitrate 2-Beta-D-Glucuronide [extracellular space] <=> Isosorbide 5-Mononitrate 2-Beta-D-Glucuronide [periplasm]

689. Glucuronate transport in via proton symport Isosorbide 5-Mononitrate 2-Beta-D-Glucuronide, periplasmatic
   H+ [periplasm] + Isosorbide 5-Mononitrate 2-Beta-D-Glucuronide [periplasm] => H+ [cytosol] + Isosorbide 5-Mononitrate 2-Beta-D-Glucuronide [cytosol]

690. beta-glucuronidase reaction product export Isosorbide 5-Mononitrate, periplasmatic
   Isosorbide 5-Mononitrate [cytosol] => Isosorbide 5-Mononitrate [periplasm]

691. Isosorbide 5-Mononitrate  diffusion extracellular to periplasm
   Isosorbide 5-Mononitrate [extracellular space] <=> Isosorbide 5-Mononitrate [periplasm]

Subsystem: Transport, periplasmatic